One subsystem of Generic genome-scale metabolic model of Homo sapiens (vttresearch/Comp2GPR), a genome-scale metabolic model of Homo sapiens: 9 reactions and 5 genes.
The model file names no subsystems; reactions are grouped by the subsystem or pathway that their identifiers have in BiGG, VMH, KEGG or MetaCyc, so a group may be only a fragment of its pathway.

reaction | equation | compartment | EC | gene rule | PMID
superoxide:superoxide oxidoreductase | 2 H+ + 2 O2- -> H2O2 + O2 | cytosol | 1.15.1.1 | SOD1 or SOD3 or SOD2 | 17603022, 6240978, 7876265
hydrogen-peroxide:hydrogen-peroxide oxidoreductase | 2 H2O2 -> 2 H2O + O2 | cytosol | 1.11.1.6 | CAT | 12054464, 1657986
hydrogen-peroxide:hydrogen-peroxide oxidoreductase | 2 H2O2 -> 2 H2O + O2 | mitochondria | 1.11.1.6 | CAT | 12054464, 1657986
hydrogen-peroxide:hydrogen-peroxide oxidoreductase | 2 H2O2 -> 2 H2O + O2 | peroxisome | 1.11.1.6 | CAT or ABTB2 | 12054464, 1657986
superoxide:superoxide oxidoreductase | 2 H+ + 2 O2- -> H2O2 + O2 | extracellular | 1.15.1.1 | SOD3 | -
superoxide:superoxide oxidoreductase | 2 H+ + 2 O2- -> H2O2 + O2 | mitochondria | 1.15.1.1 | SOD2 | -
superoxide:superoxide oxidoreductase | 2 H+ + 2 O2- -> H2O2 + O2 | nucleus | 1.15.1.1 | SOD1 | -
superoxide:superoxide oxidoreductase | 2 H+ + 2 O2- -> H2O2 + O2 | peroxisome | 1.15.1.1 | SOD1 | -
Catalase | 2 H2O2 -> 2 H2O + O2 | endoplasmic reticulum | - | - | -

Subsystem: ROS Detoxification